Model Exported from COBRA Toolbox (emilpaulitz/PCM): MetaCyc:glyoxylate cycle
Organism: an organism or community that the file does not name
5 reactions and 2 genes.

1. (S)-malate:NAD+ oxidoreductase (R00342), EC 1.1.1.37
   Malate + NAD+ + 0.00206286 prot_G00785 → NADH + Oxaloacetate + H+, proton  (chloroplast)
   Genes: ATZin9_3G43100

2. (S)-malate:NAD+ oxidoreductase (reversible) (R00342_REV), EC 1.1.1.37
   NADH + Oxaloacetate + H+, proton + 0.0021426 prot_G00785 → Malate + NAD+  (chloroplast)
   Genes: ATZin9_3G43100

3. acetyl-CoA:oxaloacetate C-acetyltransferase (thioester-hydrolysing) (R00351), EC 2.3.3.1, 2.3.3.3, 2.3.3.5, 2.3.3.16
   H2O, water + [FA0705] CoA 2:0 [Acetyl coenzyme A] + Oxaloacetate + 0.447453 prot_standard → H+, proton + Citrate + CoA  (chloroplast)

4. citrate hydro-lyase (cis-aconitate-forming) (R01325), EC 4.2.1.3
   Citrate + 4.7195 prot_G00605 → H2O, water + cis-Aconitate  (chloroplast)
   Genes: ATZin9_2G14970

5. citrate hydro-lyase (cis-aconitate-forming) (reversible) (R01325_REV), EC 4.2.1.3
   H2O, water + cis-Aconitate + 4.81026 prot_G00605 → Citrate  (chloroplast)
   Genes: ATZin9_2G14970

Genes: ATZin9_3G43100, ATZin9_2G14970